bin29.mdl (vicru93/Community-scale-metabolic-modelling-in-AD): Pyrimidine metabolism
Organism: an organism or community that the file does not name
52 reactions and 58 genes.
The model file names no subsystems; reactions are grouped by the subsystem or pathway that their identifiers have in BiGG, VMH, KEGG or MetaCyc, so a group may be only a fragment of its pathway.

1. ATP:CMP phosphotransferase, EC 2.7.4.14, 2.7.4.25
   ATP + CMP + H+ <-> ADP + CDP  (cytosol)
   Genes: bin29_SPAdes_re-assembly_contigs.fa_assembly.RAST.CDS.1056_mRNA and bin29_SPAdes_re-assembly_contigs.fa_assembly.RAST.CDS.1056
   Rhea 11601, 11603; KEGG R00512; MetaNetX MNXR97047

2. 2'-Deoxycytidine diphosphate:oxidized-thioredoxin 2'-oxidoreductase, EC 1.17.4.1
   CDP + trdrd -> H2O + dCDP + trdox  (cytosol)
   Genes: bin29_SPAdes_re-assembly_contigs.fa_assembly.RAST.CDS.1622_mRNA and bin29_SPAdes_re-assembly_contigs.fa_assembly.RAST.CDS.2144 and bin29_SPAdes_re-assembly_contigs.fa_assembly.RAST.CDS.64 and bin29_SPAdes_re-assembly_contigs.fa_assembly.RAST.CDS.64_mRNA and bin29_SPAdes_re-assembly_contigs.fa_assembly.RAST.CDS.1622 and bin29_SPAdes_re-assembly_contigs.fa_assembly.RAST.CDS.2144_mRNA
   Rhea 28041, 28040; KEGG R02024; MetaNetX MNXR104064

3. ATP:dCMP phosphotransferase, EC 2.7.4.14, 2.7.4.25
   ATP + H+ + dCMP <-> ADP + dCDP  (cytosol)
   Genes: bin29_SPAdes_re-assembly_contigs.fa_assembly.RAST.CDS.1056_mRNA and bin29_SPAdes_re-assembly_contigs.fa_assembly.RAST.CDS.1056
   Rhea 25097, 25095; KEGG R01665; MetaNetX MNXR97053

4. dCTP:cytidine 5'-phosphotransferase, EC 2.7.1.48
   dCTP + Cytidine <-> CMP + H+ + dCDP  (cytosol)
   Genes: bin29_SPAdes_re-assembly_contigs.fa_assembly.RAST.CDS.156_mRNA and bin29_SPAdes_re-assembly_contigs.fa_assembly.RAST.CDS.156
   KEGG R02371; MetaNetX MNXR97200

5. dCTP:uridine 5'-phosphotransferase, EC 2.7.1.48
   Uridine + dCTP <-> H+ + UMP + dCDP  (cytosol)
   Genes: bin29_SPAdes_re-assembly_contigs.fa_assembly.RAST.CDS.156_mRNA and bin29_SPAdes_re-assembly_contigs.fa_assembly.RAST.CDS.156
   KEGG R02327; MetaNetX MNXR97206

6. dATP:uridine 5'-phosphotransferase, EC 2.7.1.48
   dATP + Uridine <-> H+ + UMP + dADP  (cytosol)
   Genes: bin29_SPAdes_re-assembly_contigs.fa_assembly.RAST.CDS.156_mRNA and bin29_SPAdes_re-assembly_contigs.fa_assembly.RAST.CDS.156
   KEGG R01549; MetaNetX MNXR97177

7. Uridine 5'-monophosphate phosphohydrolase, EC 3.1.3.5
   H2O + UMP -> Phosphate + Uridine  (cytosol)
   Genes: (bin29_SPAdes_re-assembly_contigs.fa_assembly.RAST.CDS.1817_mRNA and bin29_SPAdes_re-assembly_contigs.fa_assembly.RAST.CDS.1817) or (bin29_SPAdes_re-assembly_contigs.fa_assembly.RAST.CDS.1272_mRNA and bin29_SPAdes_re-assembly_contigs.fa_assembly.RAST.CDS.1272)
   Rhea 29362; KEGG R00963; MetaNetX MNXR102032

8. dTTP:uridine 5'-phosphotransferase, EC 2.7.1.48
   Uridine + TTP -> H+ + UMP + dTDP  (cytosol)
   Genes: bin29_SPAdes_re-assembly_contigs.fa_assembly.RAST.CDS.156_mRNA and bin29_SPAdes_re-assembly_contigs.fa_assembly.RAST.CDS.156
   KEGG R02097; MetaNetX MNXR97811, MNXR141920

9. dGTP:uridine 5'-phosphotransferase, EC 2.7.1.48
   dGTP + Uridine <-> H+ + UMP + dGDP  (cytosol)
   Genes: bin29_SPAdes_re-assembly_contigs.fa_assembly.RAST.CDS.156_mRNA and bin29_SPAdes_re-assembly_contigs.fa_assembly.RAST.CDS.156
   KEGG R01880; MetaNetX MNXR97351

10. ATP:UMP phosphotransferase, EC 2.7.4.14, 2.7.4.22, 2.7.4.4
   ATP + H+ + UMP <-> ADP + UDP  (cytosol)
   Genes: bin29_SPAdes_re-assembly_contigs.fa_assembly.RAST.CDS.1958
   Rhea 24401, 24403; KEGG R00158; MetaNetX MNXR105118

11. dUTP:uridine 5'-phosphotransferase, EC 2.7.1.48
   Uridine + dUTP <-> H+ + UMP + dUDP  (cytosol)
   Genes: bin29_SPAdes_re-assembly_contigs.fa_assembly.RAST.CDS.156_mRNA and bin29_SPAdes_re-assembly_contigs.fa_assembly.RAST.CDS.156
   KEGG R02332; MetaNetX MNXR97823

12. dUTP:cytidine 5'-phosphotransferase, EC 2.7.1.48
   dUTP + Cytidine <-> CMP + H+ + dUDP  (cytosol)
   Genes: bin29_SPAdes_re-assembly_contigs.fa_assembly.RAST.CDS.156_mRNA and bin29_SPAdes_re-assembly_contigs.fa_assembly.RAST.CDS.156
   KEGG R02372; MetaNetX MNXR97821

13. ATP:dUMP phosphotransferase, EC 2.7.4.4, 2.7.4.9
   ATP + H+ + dUMP <-> ADP + dUDP  (cytosol)
   Genes: bin29_SPAdes_re-assembly_contigs.fa_assembly.RAST.CDS.1385_mRNA and bin29_SPAdes_re-assembly_contigs.fa_assembly.RAST.CDS.1385
   Rhea 30658, 30656; KEGG R02098; MetaNetX MNXR105160

14. dGTP:cytidine 5'-phosphotransferase, EC 2.7.1.48
   dGTP + Cytidine <-> CMP + H+ + dGDP  (cytosol)
   Genes: bin29_SPAdes_re-assembly_contigs.fa_assembly.RAST.CDS.156_mRNA and bin29_SPAdes_re-assembly_contigs.fa_assembly.RAST.CDS.156
   KEGG R02091; MetaNetX MNXR97326

15. ATP:dTMP phosphotransferase, EC 2.7.4.13, 2.7.4.9, 2.7.4.12
   ATP + H+ + dTMP <-> ADP + dTDP  (cytosol)
   Genes: bin29_SPAdes_re-assembly_contigs.fa_assembly.RAST.CDS.1385_mRNA and bin29_SPAdes_re-assembly_contigs.fa_assembly.RAST.CDS.1385
   Rhea 13518, 13520; KEGG R02094; MetaNetX MNXR97804

16. ATP:dTDP phosphotransferase, EC 2.7.4.6
   ATP + dTDP -> ADP + TTP  (cytosol)
   Rhea 27683, 27685; KEGG R02093; MetaNetX MNXR141917, MNXR101937

17. dTTP:cytidine 5'-phosphotransferase, EC 2.7.1.48
   TTP + Cytidine -> CMP + H+ + dTDP  (cytosol)
   Genes: bin29_SPAdes_re-assembly_contigs.fa_assembly.RAST.CDS.156_mRNA and bin29_SPAdes_re-assembly_contigs.fa_assembly.RAST.CDS.156
   KEGG R02096; MetaNetX MNXR141919, MNXR97808

18. UTP:uridine 5'-phosphotransferase, EC 2.7.1.48
   UTP + Uridine -> UDP + H+ + UMP  (cytosol)
   Genes: bin29_SPAdes_re-assembly_contigs.fa_assembly.RAST.CDS.156_mRNA and bin29_SPAdes_re-assembly_contigs.fa_assembly.RAST.CDS.156
   KEGG R00967; MetaNetX MNXR105177

19. Uridine:phosphate alpha-D-ribosyltransferase, EC 2.4.2.2, 2.4.2.3
   Phosphate + Uridine <-> Uracil + Ribose 1-phosphate  (cytosol)
   Genes: bin29_SPAdes_re-assembly_contigs.fa_assembly.RAST.CDS.1537 and bin29_SPAdes_re-assembly_contigs.fa_assembly.RAST.CDS.1537_mRNA
   Rhea 24391; KEGG R01876; MetaNetX MNXR103377

20. uracil hydro-lyase (adding D-ribose 5-phosphate;pseudouridine-5'-phosphate-forming), EC 4.2.1.70, 3.2.-.-
   Uracil + ribose-5-phosphate -> H2O + Pseudouridine 5'-phosphate  (cytosol)
   Genes: bin29_SPAdes_re-assembly_contigs.fa_assembly.RAST.CDS.1830 and bin29_SPAdes_re-assembly_contigs.fa_assembly.RAST.CDS.1830_mRNA and bin29_SPAdes_re-assembly_contigs.fa_assembly.RAST.CDS.1976 and bin29_SPAdes_re-assembly_contigs.fa_assembly.RAST.CDS.1976_mRNA
   Rhea 18340; KEGG R01055; MetaNetX MNXR106808

21. deoxyuridine:orthophosphate 2-deoxy-D-ribosyltransferase, EC 2.4.2.23, 2.4.2.4, 2.4.2.3, 2.4.2.1
   Phosphate + Deoxyuridine <-> Uracil + deoxyribose-1-phosphate  (cytosol)
   Genes: (bin29_SPAdes_re-assembly_contigs.fa_assembly.RAST.CDS.2037_mRNA and bin29_SPAdes_re-assembly_contigs.fa_assembly.RAST.CDS.255 and bin29_SPAdes_re-assembly_contigs.fa_assembly.RAST.CDS.255_mRNA and bin29_SPAdes_re-assembly_contigs.fa_assembly.RAST.CDS.2037) or (bin29_SPAdes_re-assembly_contigs.fa_assembly.RAST.CDS.1537 and bin29_SPAdes_re-assembly_contigs.fa_assembly.RAST.CDS.1537_mRNA)
   Rhea 22827; KEGG R02484; MetaNetX MNXR97818, MNXR138258

22. thymidine:phosphate deoxy-alpha-D-ribosyltransferase, EC 2.4.2.4, 2.4.2.2
   Phosphate + Thymidine <-> Thymine + deoxyribose-1-phosphate  (cytosol)
   Genes: bin29_SPAdes_re-assembly_contigs.fa_assembly.RAST.CDS.1537 and bin29_SPAdes_re-assembly_contigs.fa_assembly.RAST.CDS.1537_mRNA
   Rhea 16040; KEGG R01570; MetaNetX MNXR138868, MNXR104887

23. Cytidine:orthophosphate alpha-D-ribosyltransferase, EC 2.4.2.2
   Phosphate + Cytidine <-> Cytosine + Ribose 1-phosphate  (cytosol)
   Genes: bin29_SPAdes_re-assembly_contigs.fa_assembly.RAST.CDS.1537 and bin29_SPAdes_re-assembly_contigs.fa_assembly.RAST.CDS.1537_mRNA
   KEGG R02296; MetaNetX MNXR103376

24. dATP:cytidine 5'-phosphotransferase, EC 2.7.1.48
   dATP + Cytidine <-> CMP + H+ + dADP  (cytosol)
   Genes: bin29_SPAdes_re-assembly_contigs.fa_assembly.RAST.CDS.156_mRNA and bin29_SPAdes_re-assembly_contigs.fa_assembly.RAST.CDS.156
   KEGG R01548; MetaNetX MNXR97172

25. NADPH:oxidized-thioredoxin oxidoreductase, EC 1.6.4.5, 1.8.1.9
   NADPH + H+ + trdox <-> NADP + trdrd  (cytosol)
   Genes: bin29_SPAdes_re-assembly_contigs.fa_assembly.RAST.CDS.1217 and bin29_SPAdes_re-assembly_contigs.fa_assembly.RAST.CDS.1217_mRNA
   Rhea 20348; KEGG R02016; MetaNetX MNXR104766

26. 2'-Deoxyuridine 5'-triphosphate:oxydized-thioredoxin 2'-oxidoreductase, EC 1.17.4.2
   CTP + trdrd -> H2O + dCTP + trdox  (cytosol)
   Genes: bin29_SPAdes_re-assembly_contigs.fa_assembly.RAST.CDS.377_mRNA and bin29_SPAdes_re-assembly_contigs.fa_assembly.RAST.CDS.181_mRNA and bin29_SPAdes_re-assembly_contigs.fa_assembly.RAST.CDS.181 and bin29_SPAdes_re-assembly_contigs.fa_assembly.RAST.CDS.377
   KEGG R02022; MetaNetX MNXR104076

27. 2'-Deoxyuridine 5'-triphosphate:oxydized-thioredoxin 2'-oxidoreductase, EC 1.17.4.2
   UTP + trdrd -> H2O + dUTP + trdox  (cytosol)
   Genes: bin29_SPAdes_re-assembly_contigs.fa_assembly.RAST.CDS.377_mRNA and bin29_SPAdes_re-assembly_contigs.fa_assembly.RAST.CDS.181_mRNA and bin29_SPAdes_re-assembly_contigs.fa_assembly.RAST.CDS.181 and bin29_SPAdes_re-assembly_contigs.fa_assembly.RAST.CDS.377
   KEGG R02023; MetaNetX MNXR104079

28. 2'-Deoxyuridine 5'-diphosphate:oxidized-thioredoxin 2'-oxidoreductase, EC 1.17.4.1
   UDP + trdrd -> H2O + dUDP + trdox  (cytosol)
   Genes: bin29_SPAdes_re-assembly_contigs.fa_assembly.RAST.CDS.1622_mRNA and bin29_SPAdes_re-assembly_contigs.fa_assembly.RAST.CDS.2144 and bin29_SPAdes_re-assembly_contigs.fa_assembly.RAST.CDS.64 and bin29_SPAdes_re-assembly_contigs.fa_assembly.RAST.CDS.64_mRNA and bin29_SPAdes_re-assembly_contigs.fa_assembly.RAST.CDS.1622 and bin29_SPAdes_re-assembly_contigs.fa_assembly.RAST.CDS.2144_mRNA
   Rhea 28028, 28029; KEGG R02018; MetaNetX MNXR104066

29. 2'-Deoxycytidine 5'-monophosphate phosphohydrolase, EC 3.1.3.5, 3.1.3.-
   H2O + dCMP -> Phosphate + Deoxycytidine  (cytosol)
   Genes: (bin29_SPAdes_re-assembly_contigs.fa_assembly.RAST.CDS.1817_mRNA and bin29_SPAdes_re-assembly_contigs.fa_assembly.RAST.CDS.1817) or (bin29_SPAdes_re-assembly_contigs.fa_assembly.RAST.CDS.1272_mRNA and bin29_SPAdes_re-assembly_contigs.fa_assembly.RAST.CDS.1272)
   Rhea 29366, 29364; KEGG R01664; MetaNetX MNXR102033

30. Deoxycytidine aminohydrolase, EC 3.5.4.5, 3.5.4.14
   H2O + H+ + Deoxycytidine -> NH3 + Deoxyuridine  (cytosol)
   Genes: bin29_SPAdes_re-assembly_contigs.fa_assembly.RAST.CDS.1546_mRNA and bin29_SPAdes_re-assembly_contigs.fa_assembly.RAST.CDS.1546
   Rhea 13436, 13434; KEGG R02485; MetaNetX MNXR97207

31. ATP:deoxyuridine 5'-phosphotransferase, EC 2.7.1.21
   ATP + Deoxyuridine -> ADP + H+ + dUMP  (cytosol)
   Genes: bin29_SPAdes_re-assembly_contigs.fa_assembly.RAST.CDS.1677_mRNA and bin29_SPAdes_re-assembly_contigs.fa_assembly.RAST.CDS.1677
   Rhea 28207, 28209; KEGG R02099; MetaNetX MNXR97817

32. 2'-Deoxyuridine 5'-monophosphate phosphohydrolase, EC 3.1.3.5
   H2O + dUMP -> Phosphate + Deoxyuridine  (cytosol)
   Genes: (bin29_SPAdes_re-assembly_contigs.fa_assembly.RAST.CDS.1817_mRNA and bin29_SPAdes_re-assembly_contigs.fa_assembly.RAST.CDS.1817) or (bin29_SPAdes_re-assembly_contigs.fa_assembly.RAST.CDS.1272_mRNA and bin29_SPAdes_re-assembly_contigs.fa_assembly.RAST.CDS.1272)
   Rhea 29358; KEGG R02102; MetaNetX MNXR102028

33. 5,10-methylenetetrahydrofolate,NADPH:dUMP C-methyltransferase, EC 2.1.1.148
   5-10-Methylenetetrahydrofolate + dUMP + FADH2 -> FAD + H+ + Tetrahydrofolate + dTMP  (cytosol)
   Rhea 29046; KEGG R06613; MetaNetX MNXR142099, MNXR139463

34. Thymidylate 5'-phosphohydrolase, EC 3.1.3.5, 3.1.3.35
   H2O + dTMP -> Phosphate + Thymidine  (cytosol)
   Genes: (bin29_SPAdes_re-assembly_contigs.fa_assembly.RAST.CDS.1817_mRNA and bin29_SPAdes_re-assembly_contigs.fa_assembly.RAST.CDS.1817) or (bin29_SPAdes_re-assembly_contigs.fa_assembly.RAST.CDS.1272_mRNA and bin29_SPAdes_re-assembly_contigs.fa_assembly.RAST.CDS.1272)
   Rhea 11083; KEGG R01569; MetaNetX MNXR102035

35. ATP:thymidine 5'-phosphotransferase, EC 2.7.1.21
   ATP + Thymidine -> ADP + H+ + dTMP  (cytosol)
   Genes: bin29_SPAdes_re-assembly_contigs.fa_assembly.RAST.CDS.1677_mRNA and bin29_SPAdes_re-assembly_contigs.fa_assembly.RAST.CDS.1677
   Rhea 19130, 19132; KEGG R01567; MetaNetX MNXR104885

36. (S)-Dihydroorotate amidohydrolase, EC 3.5.2.3
   H2O + S-Dihydroorotate <-> H+ + N-Carbamoyl-L-aspartate  (cytosol)
   Genes: bin29_SPAdes_re-assembly_contigs.fa_assembly.RAST.CDS.825_mRNA and bin29_SPAdes_re-assembly_contigs.fa_assembly.RAST.CDS.825
   Rhea 24299; KEGG R01993; MetaNetX MNXR97428

37. 2',3'-Cyclic CMP 3'-nucleotidohydrolase, EC 3.1.4.16
   H2O + 2',3'-Cyclic CMP -> H+ + 3'-CMP  (cytosol)
   Genes: bin29_SPAdes_re-assembly_contigs.fa_assembly.RAST.CDS.462 and bin29_SPAdes_re-assembly_contigs.fa_assembly.RAST.CDS.462_mRNA
   Rhea 27885, 27883; KEGG R03929; MetaNetX MNXR94724

38. Cytidine-5'-monophosphate phosphohydrolase, EC 3.1.3.5, 3.1.3.91
   H2O + CMP -> Phosphate + Cytidine  (cytosol)
   Genes: (bin29_SPAdes_re-assembly_contigs.fa_assembly.RAST.CDS.1817_mRNA and bin29_SPAdes_re-assembly_contigs.fa_assembly.RAST.CDS.1817) or (bin29_SPAdes_re-assembly_contigs.fa_assembly.RAST.CDS.1272_mRNA and bin29_SPAdes_re-assembly_contigs.fa_assembly.RAST.CDS.1272)
   Rhea 29370, 29368; KEGG R00511; MetaNetX MNXR102034

39. Cytidine aminohydrolase, EC 3.5.4.5
   H2O + H+ + Cytidine -> NH3 + Uridine  (cytosol)
   Genes: bin29_SPAdes_re-assembly_contigs.fa_assembly.RAST.CDS.1546_mRNA and bin29_SPAdes_re-assembly_contigs.fa_assembly.RAST.CDS.1546
   Rhea 16070, 16072; KEGG R01878; MetaNetX MNXR97039

40. 2',3'-Cyclic UMP 3'-nucleotidohydrolase, EC 3.1.4.16
   H2O + 2',3'-Cyclic UMP -> H+ + 3'-UMP  (cytosol)
   Genes: bin29_SPAdes_re-assembly_contigs.fa_assembly.RAST.CDS.462 and bin29_SPAdes_re-assembly_contigs.fa_assembly.RAST.CDS.462_mRNA
   Rhea 27881, 27879; KEGG R03538; MetaNetX MNXR94723

41. hydrogen-carbonate:L-glutamine amido-ligase (ADP-forming, carbamate-phosphorylating), EC 6.3.5.5
   H2O + 2 ATP + L-Glutamine + H2CO3 -> 2 ADP + Phosphate + L-Glutamate + 2 H+ + Carbamoylphosphate  (cytosol)
   Genes: bin29_SPAdes_re-assembly_contigs.fa_assembly.RAST.CDS.102 and bin29_SPAdes_re-assembly_contigs.fa_assembly.RAST.CDS.102_mRNA and bin29_SPAdes_re-assembly_contigs.fa_assembly.RAST.CDS.1316 and bin29_SPAdes_re-assembly_contigs.fa_assembly.RAST.CDS.103_mRNA and bin29_SPAdes_re-assembly_contigs.fa_assembly.RAST.CDS.1316_mRNA and bin29_SPAdes_re-assembly_contigs.fa_assembly.RAST.CDS.103
   Rhea 18634, 18636; KEGG R00575; MetaNetX MNXR96485

42. Carbamoyl-phosphate:L-aspartate carbamoyltransferase, EC 2.1.3.2
   L-Aspartate + Carbamoylphosphate -> Phosphate + H+ + N-Carbamoyl-L-aspartate  (cytosol)
   Rhea 20016; KEGG R01397; MetaNetX MNXR96080

43. (S)-dihydroorotate:NAD+ oxidoreductase, EC 1.3.1.14, 1.3.3.2
   NAD + S-Dihydroorotate <-> NADH + H+ + Orotate  (cytosol)
   Genes: (bin29_SPAdes_re-assembly_contigs.fa_assembly.RAST.CDS.824 and bin29_SPAdes_re-assembly_contigs.fa_assembly.RAST.CDS.824_mRNA) or (bin29_SPAdes_re-assembly_contigs.fa_assembly.RAST.CDS.823_mRNA and bin29_SPAdes_re-assembly_contigs.fa_assembly.RAST.CDS.823)
   Rhea 13516; KEGG R01869; MetaNetX MNXR97424

44. Orotidine-5'-phosphate:diphosphate phospho-alpha-D-ribosyl-transferase, EC 2.4.2.10
   PRPP + Orotate -> PPi + H+ + Orotidylic acid  (cytosol)
   Rhea 10383; KEGG R01870; MetaNetX MNXR102231

45. orotidine-5'-phosphate carboxy-lyase (UMP-forming), EC 4.1.1.23
   H+ + Orotidylic acid -> CO2 + UMP  (cytosol)
   Genes: bin29_SPAdes_re-assembly_contigs.fa_assembly.RAST.CDS.822_mRNA and bin29_SPAdes_re-assembly_contigs.fa_assembly.RAST.CDS.822
   Rhea 11599, 11597; KEGG R00965; MetaNetX MNXR102190

46. 5,6-Dihydrouracil amidohydrolase, EC 3.5.2.2
   H2O + Hydrouracil -> H+ + 3-Ureidopropanoate  (cytosol)
   Genes: bin29_SPAdes_re-assembly_contigs.fa_assembly.RAST.CDS.815
   Rhea 16124; KEGG R02269; MetaNetX MNXR97432

47. 5,6-Dihydrothymine amidohydrolase, EC 3.5.2.2
   H2O + Dihydrothymine -> H+ + 3-Ureidoisobutyrate  (cytosol)
   Genes: bin29_SPAdes_re-assembly_contigs.fa_assembly.RAST.CDS.815
   Rhea 37336; KEGG R03055; MetaNetX MNXR107917, MNXR116784

48. ATP:UDP phosphotransferase, EC 2.7.4.6
   ATP + UDP -> ADP + UTP  (cytosol)
   Rhea 25099, 25101; KEGG R00156; MetaNetX MNXR101935

49. Uridine triphosphate pyrophosphohydrolase, EC 3.6.1.8, 3.6.1.19
   H2O + UTP -> PPi + 2 H+ + UMP  (cytosol)
   Genes: bin29_SPAdes_re-assembly_contigs.fa_assembly.RAST.CDS.168 and bin29_SPAdes_re-assembly_contigs.fa_assembly.RAST.CDS.168_mRNA
   Rhea 29396, 29398; KEGG R00662; MetaNetX MNXR102055

50. UTP:L-glutamine amido-ligase (ADP-forming), EC 6.3.4.2
   H2O + ATP + L-Glutamine + UTP -> ADP + Phosphate + L-Glutamate + CTP + 2 H+  (cytosol)
   Genes: bin29_SPAdes_re-assembly_contigs.fa_assembly.RAST.CDS.624_mRNA and bin29_SPAdes_re-assembly_contigs.fa_assembly.RAST.CDS.624
   Rhea 26429, 26427; KEGG R00573; MetaNetX MNXR96945

51. CTP diphosphohydrolase (diphosphate-forming), EC 3.6.1.-, 3.6.1.8, 3.6.1.65
   H2O + CTP -> PPi + CMP + 2 H+  (cytosol)
   Genes: bin29_SPAdes_re-assembly_contigs.fa_assembly.RAST.CDS.168 and bin29_SPAdes_re-assembly_contigs.fa_assembly.RAST.CDS.168_mRNA
   Rhea 27765, 27763; KEGG R00515; MetaNetX MNXR102053

52. UTP:ammonia ligase(ADP-forming), EC 6.3.4.2
   ATP + NH3 + UTP -> ADP + Phosphate + CTP + 2 H+  (cytosol)
   Genes: bin29_SPAdes_re-assembly_contigs.fa_assembly.RAST.CDS.624_mRNA and bin29_SPAdes_re-assembly_contigs.fa_assembly.RAST.CDS.624
   Rhea 16598, 16600; KEGG R00571; MetaNetX MNXR96944